A KEGG organism pathway
Organism: Cutibacterium acnes TypeIA2 P.acn17 (Prokaryotes > Bacteria > Actinomycetota > Cutibacterium)
The steps and any description are KEGG's general ones. This genome's genes are matched to them by orthology.
Only part of this genome's gene assignments is listed here.

Reaction sequence 1 (genes listed for only part of it)
Step 1: Phosphoenolpyruvate + D-Erythrose 4-phosphate => 2-Dehydro-3-deoxy-D-arabino-heptonate 7-phosphate. Phosphoenolpyruvate + D-Erythrose 4-phosphate + H2O <=> 2-Dehydro-3-deoxy-D-arabino-heptonate 7-phosphate + Orthophosphate (R01826, EC 2.5.1.54). Catalysed by 3-deoxy-7-phosphoheptulonate synthase: TIA2EST22_03680.
Step 2: 2-Dehydro-3-deoxy-D-arabino-heptonate 7-phosphate => 3-Dehydroquinate. 2-Dehydro-3-deoxy-D-arabino-heptonate 7-phosphate <=> 3-Dehydroquinate + Orthophosphate (R03083, EC 4.2.3.4). Catalysed by 3-dehydroquinate synthase: TIA2EST22_05885.
Step 3: 3-Dehydroquinate <=> 3-Dehydroshikimate. 3-Dehydroquinate <=> 3-Dehydroshikimate + H2O (R03084, EC 4.2.1.10). Catalysed by 3-dehydroquinate dehydratase II: TIA2EST22_08270.
Step 4: 3-Dehydroshikimate <=> Shikimate. Reaction R02413.
Step 5: Shikimate => Shikimate 3-phosphate. ATP + Shikimate <=> ADP + Shikimate 3-phosphate (R02412, EC 2.7.1.71). Catalysed by shikimate kinase: TIA2EST22_05880.
Step 6: Shikimate 3-phosphate <=> 5-O-(1-Carboxyvinyl)-3-phosphoshikimate. Phosphoenolpyruvate + Shikimate 3-phosphate <=> Orthophosphate + 5-O-(1-Carboxyvinyl)-3-phosphoshikimate (R03460, EC 2.5.1.19). Catalysed by 3-phosphoshikimate 1-carboxyvinyltransferase: TIA2EST22_06310.
Step 7: 5-O-(1-Carboxyvinyl)-3-phosphoshikimate => Chorismate. 5-O-(1-Carboxyvinyl)-3-phosphoshikimate <=> Chorismate + Orthophosphate (R01714, EC 4.2.3.5). Catalysed by chorismate synthase: TIA2EST22_05875.

Reaction sequence 2 (genes listed for only part of it)
Step 1: Chorismate => Anthranilate. Reaction R00985 or R00986.
Step 2: Anthranilate <=> N-(5-Phospho-D-ribosyl)anthranilate. Reaction R01073.
Step 3: N-(5-Phospho-D-ribosyl)anthranilate <=> 1-(2-Carboxyphenylamino)-1-deoxy-D-ribulose 5-phosphate (R03509, EC 5.3.1.24). Catalysed by phosphoribosyl isomerase A: TIA2EST22_05740.
Step 4: 1-(2-Carboxyphenylamino)-1-deoxy-D-ribulose 5-phosphate <=> Indoleglycerol phosphate. 1-(2-Carboxyphenylamino)-1-deoxy-D-ribulose 5-phosphate <=> Indoleglycerol phosphate + CO2 + H2O (R03508, EC 4.1.1.48). Catalysed by indole-3-glycerol phosphate synthase: TIA2EST22_05615.
Step 5: Indoleglycerol phosphate <=> L-Tryptophan. L-Serine + Indoleglycerol phosphate <=> L-Tryptophan + D-Glyceraldehyde 3-phosphate + H2O (R02722, EC 4.2.1.20). Catalysed by tryptophan synthase alpha chain: TIA2EST22_05625; tryptophan synthase beta chain: TIA2EST22_05620.

Reaction sequence 3
Step 1: Chorismate <=> Prephenate (R01715, EC 5.4.99.5). Catalysed by chorismate mutase: TIA2EST22_08670.
Step 2: Prephenate <=> 3-(4-Hydroxyphenyl)pyruvate. Prephenate + NAD+ <=> 3-(4-Hydroxyphenyl)pyruvate + CO2 + NADH + H+ (R01728, EC 1.3.1.12). Catalysed by prephenate dehydrogenase: TIA2EST22_06010.
Step 3: 3-(4-Hydroxyphenyl)pyruvate <=> L-Tyrosine. L-Tyrosine + 2-Oxoglutarate <=> 3-(4-Hydroxyphenyl)pyruvate + L-Glutamate (R00734, EC 2.6.1.9). Catalysed by histidinol-phosphate aminotransferase: TIA2EST22_00160, TIA2EST22_05725.

Further reactions
* Phenylpyruvate <=> L-Phenylalanine. L-Phenylalanine + 2-Oxoglutarate <=> Phenylpyruvate + L-Glutamate (R00694, EC 2.6.1.9). Catalysed by histidinol-phosphate aminotransferase: TIA2EST22_00160, TIA2EST22_05725.
* Indoleglycerol phosphate <=> Indole. Indoleglycerol phosphate <=> Indole + D-Glyceraldehyde 3-phosphate (R02340, EC 4.2.1.20). Catalysed by tryptophan synthase alpha chain: TIA2EST22_05625; tryptophan synthase beta chain: TIA2EST22_05620.
* Indole => L-Tryptophan. L-Serine + Indole <=> L-Tryptophan + H2O (R00674, EC 4.2.1.20). Catalysed by tryptophan synthase alpha chain: TIA2EST22_05625; tryptophan synthase beta chain: TIA2EST22_05620.

Name of this pathway: Phenylalanine, tyrosine and tryptophan biosynthesis - Cutibacterium acnes TypeIA2 P.acn17
KEGG pathway pav00400
Class: Metabolism > Amino acid metabolism
